One subsystem of AGORA2 Streptococcus agalactiae GB00914, a genome-scale metabolic model of Streptococcus agalactiae GB00914, version 2.01: 469 reactions and 131 genes (part 3 of 3).

- Nisoldipine (M5) [cytosol] => Nisoldipine (M5) [extracellular space]. beta-glucuronidase reaction product export Nisoldipine (M5), no gene assigned.
- H+ [extracellular space] + Norverapamil Glucuronide [extracellular space] => H+ [cytosol] + Norverapamil Glucuronide [cytosol]. Glucuronate transport in via proton symport Norverapamil Glucuronide, no gene assigned.
- Norverapamil [cytosol] => Norverapamil [extracellular space]. beta-glucuronidase reaction product export Norverapamil, no gene assigned.
- N-Hydroxylated Phenacetin Glucuronide [extracellular space] + H+ [extracellular space] => N-Hydroxylated Phenacetin Glucuronide [cytosol] + H+ [cytosol]. Glucuronate transport in via proton symport N-Hydroxylated Phenacetin Glucuronide, no gene assigned.
- N-Hydroxylated Phenacetin [cytosol] => N-Hydroxylated Phenacetin [extracellular space]. beta-glucuronidase reaction product export N-Hydroxylated Phenacetin, no gene assigned.
- O2 [extracellular space] => O2 [cytosol]. O2 transport in via diffusion, no gene assigned.
- H+ [extracellular space] + O-Desmethylepigalantamine Glucuronide [extracellular space] => H+ [cytosol] + O-Desmethylepigalantamine Glucuronide [cytosol]. Glucuronate transport in via proton symport O-Desmethylepigalantamine Glucuronide, no gene assigned.
- O-Desmethylepigalantamine [cytosol] => O-Desmethylepigalantamine [extracellular space]. beta-glucuronidase reaction product export O-Desmethylepigalantamine, no gene assigned.
- H+ [extracellular space] + O-Desmethylgalantamine Glucuronide [extracellular space] => H+ [cytosol] + O-Desmethylgalantamine Glucuronide [cytosol]. Glucuronate transport in via proton symport O-Desmethylgalantamine Glucuronide, no gene assigned.
- O-Desmethylgalantamine [cytosol] => O-Desmethylgalantamine [extracellular space]. beta-glucuronidase reaction product export O-Desmethylgalantamine, no gene assigned.
- H+ [extracellular space] + Etravarine Monohydroxylated Glucuronide (M7) [extracellular space] => H+ [cytosol] + Etravarine Monohydroxylated Glucuronide (M7) [cytosol]. Glucuronate transport in via proton symport Etravarine Monohydroxylated Glucuronide (M7), no gene assigned.
- Etravarine Monohydroxylated (M1, M2, M3) [cytosol] => Etravarine Monohydroxylated (M1, M2, M3) [extracellular space]. beta-glucuronidase reaction product export Etravarine Monohydroxylated (M1  M2  M3), no gene assigned.
- H+ [extracellular space] + Phenobarbital O-Glucuronide [extracellular space] => H+ [cytosol] + Phenobarbital O-Glucuronide [cytosol]. Glucuronate transport in via proton symport Phenobarbital O-Glucuronide, no gene assigned.
- P-Hydroxyphenobarbital [cytosol] => P-Hydroxyphenobarbital [extracellular space]. beta-glucuronidase reaction product export P-Hydroxyphenobarbital, no gene assigned.
- H+ [extracellular space] + L-phenylalanine [extracellular space] <=> H+ [cytosol] + L-phenylalanine [cytosol]. L-phenylalanine reversible transport via proton symport, no gene assigned. MetaNetX MNXR29122.
- H+ [extracellular space] + 3-(3-Hydroxyphenyl)Propionate Glucuronide [extracellular space] => H+ [cytosol] + 3-(3-Hydroxyphenyl)Propionate Glucuronide [cytosol]. Glucuronate transport in via proton symport 3-(3-Hydroxyphenyl)Propionate Glucuronide, no gene assigned.
- p-hydroxyphenylpropionic acid [cytosol] => p-hydroxyphenylpropionic acid [extracellular space]. beta-glucuronidase reaction product export 3-(3-hydroxyphenyl)propionate, no gene assigned.
- H+ [extracellular space] + Phenacetin Glucuronide [extracellular space] => H+ [cytosol] + Phenacetin Glucuronide [cytosol]. Glucuronate transport in via proton symport Phenacetin Glucuronide, no gene assigned.
- ATP [cytosol] + H2O [cytosol] + phosphate [extracellular space] => ADP [cytosol] + H+ [cytosol] + 2 phosphate [cytosol]. phosphate transport via ABC system (EC 3.6.3.27), encoded by (SAG0357_RS111905 or SAG0357_RS114050 or SAG0357_RS111910) and (SAG0357_RS114045 or SAG0357_RS111915) and (SAG0357_RS114040 or SAG0357_RS111920) and (SAG0357_RS111925 or SAG0357_RS114035). MetaNetX MNXR4293.
- ATP [cytosol] + H2O [cytosol] + (R)-Pantothenate [extracellular space] => ADP [cytosol] + H+ [cytosol] + phosphate [cytosol] + (R)-Pantothenate [cytosol]. Pantothenate transport via ECF transporter, no gene assigned.
- H+ [extracellular space] + Probenecid Acyl Beta-D-Glucuronide [extracellular space] => H+ [cytosol] + Probenecid Acyl Beta-D-Glucuronide [cytosol]. Glucuronate transport in via proton symport Probenecid Acyl Beta-D-Glucuronide, no gene assigned.
- Probenecid [cytosol] => Probenecid [extracellular space]. beta-glucuronidase reaction product export Probenecid, no gene assigned.
- H+ [extracellular space] + Prontosil Glucuronide [extracellular space] => H+ [cytosol] + Prontosil Glucuronide [cytosol]. Glucuronate transport in via proton symport Prontosil Glucuronide, no gene assigned.
- Prontosil [cytosol] => Prontosil [extracellular space]. beta-glucuronidase reaction product export Prontosil, no gene assigned.
- H+ [extracellular space] + Propranolol Glucuronide [extracellular space] => H+ [cytosol] + Propranolol Glucuronide [cytosol]. Glucuronate transport in via proton symport Propranolol Glucuronide, no gene assigned.
- Propranolol [cytosol] => Propranolol [extracellular space]. beta-glucuronidase reaction product export Propranolol, no gene assigned.
- ATP [cytosol] + H2O [cytosol] + L-proline [extracellular space] => ADP [cytosol] + H+ [cytosol] + phosphate [cytosol] + L-proline [cytosol]. L-proline transport via ABC system, encoded by SAG0357_RS113035 or SAG0357_RS0110580. MetaNetX MNXR4453.
- H+ [extracellular space] + Paroxetine Mii Glucuronide [extracellular space] => H+ [cytosol] + Paroxetine Mii Glucuronide [cytosol]. Glucuronate transport in via proton symport Paroxetine Mii Glucuronide, no gene assigned.
- Paroxetine Mii [cytosol] => Paroxetine Mii [extracellular space]. beta-glucuronidase reaction product export Paroxetine Mii, no gene assigned.
- H+ [extracellular space] + Paroxetine Mi Glucuronide [extracellular space] => H+ [cytosol] + Paroxetine Mi Glucuronide [cytosol]. Glucuronate transport in via proton symport Paroxetine Mi Glucuronide, no gene assigned.
- Paroxetine Mi [cytosol] => Paroxetine Mi [extracellular space]. beta-glucuronidase reaction product export Paroxetine Mi, no gene assigned.
- ATP [cytosol] + H2O [cytosol] + Putrescine [extracellular space] => ADP [cytosol] + H+ [cytosol] + phosphate [cytosol] + Putrescine [cytosol]. Putrescine-ABC transport (EC 3.6.3.31), encoded by SAG0357_RS118380 and unknown genes and SAG0357_RS118370 and SAG0357_RS118375 and SAG0357_RS118385 and unknown gene. MetaNetX MNXR29076.
- H+ [extracellular space] + pitavastatin-glucuronide [extracellular space] => H+ [cytosol] + pitavastatin-glucuronide [cytosol]. Glucuronate transport in via proton symport pitavastatin-glucuronide, no gene assigned.
- pitavastatin [cytosol] => pitavastatin [extracellular space]. beta-glucuronidase reaction product export pitavastatin, no gene assigned.
- H+ [extracellular space] + pravastatin glucuronide [extracellular space] => H+ [cytosol] + pravastatin glucuronide [cytosol]. Glucuronate transport in via proton symport pravastatin glucuronide, no gene assigned.
- pravastatin [cytosol] => pravastatin [extracellular space]. beta-glucuronidase reaction product export pravastatin, no gene assigned.
- ATP [cytosol] + H2O [cytosol] + Ubiquinone-8 [extracellular space] => ADP [cytosol] + H+ [cytosol] + phosphate [cytosol] + Ubiquinone-8 [cytosol]. Ubiquinone-8 uptake via ABC transporter, no gene assigned.
- H+ [extracellular space] + Lactam N-Glucuronide Of R406 [extracellular space] => H+ [cytosol] + Lactam N-Glucuronide Of R406 [cytosol]. Glucuronate transport in via proton symport Lactam N-Glucuronide Of R406, no gene assigned.
- R406 [cytosol] => R406 [extracellular space]. beta-glucuronidase reaction product export R406, no gene assigned.
- H+ [extracellular space] + Glucuronide R529 [extracellular space] => H+ [cytosol] + Glucuronide R529 [cytosol]. Glucuronate transport in via proton symport Glucuronide R529, no gene assigned.
- R529 [cytosol] => R529 [extracellular space]. beta-glucuronidase reaction product export R529, no gene assigned.
- Regorafenib [cytosol] => Regorafenib [extracellular space]. beta-glucuronidase reaction product export regorafenib, no gene assigned.
- H+ [extracellular space] + Repaglinide Acyl-Beta-D-Glucuronide [extracellular space] => H+ [cytosol] + Repaglinide Acyl-Beta-D-Glucuronide [cytosol]. Glucuronate transport in via proton symport Repaglinide Acyl-Beta-D-Glucuronide, no gene assigned.
- Repaglinide [cytosol] => Repaglinide [extracellular space]. beta-glucuronidase reaction product export Repaglinide, no gene assigned.
- H+ [extracellular space] + Riboflavin [extracellular space] <=> H+ [cytosol] + Riboflavin [cytosol]. riboflavin transport in via proton symport reversible, encoded by SAG0357_RS111245. MetaNetX MNXR4624.
- H+ [extracellular space] + SKF 104557 Carbamyl Glucuronide [extracellular space] => H+ [cytosol] + SKF 104557 Carbamyl Glucuronide [cytosol]. Glucuronate transport in via proton symport SKF 104557 Carbamyl Glucuronide, no gene assigned.
- SKF 104557 (N-Despropyl Ropinirole) [cytosol] => SKF 104557 (N-Despropyl Ropinirole) [extracellular space]. beta-glucuronidase reaction product export SKF 104557  (N-Despropyl Ropinirole), no gene assigned.
- H+ [extracellular space] + SKF 96990 Glucuronide [extracellular space] => H+ [cytosol] + SKF 96990 Glucuronide [cytosol]. Glucuronate transport in via proton symport SKF 96990 Glucuronide, no gene assigned.
- SKF 96990 [cytosol] => SKF 96990 [extracellular space]. beta-glucuronidase reaction product export SKF 96990, no gene assigned.
- H+ [extracellular space] + SKF 89124 Glucuronide [extracellular space] => H+ [cytosol] + SKF 89124 Glucuronide [cytosol]. Glucuronate transport in via proton symport SKF 89124 Glucuronide, no gene assigned.
- Hydroxy Ropinirole [cytosol] => Hydroxy Ropinirole [extracellular space]. beta-glucuronidase reaction product export Hydroxy Ropinirole, no gene assigned.
- H+ [extracellular space] + rosuvastatin-glucuronide [extracellular space] => H+ [cytosol] + rosuvastatin-glucuronide [cytosol]. Glucuronate transport in via proton symport rosuvastatin-glucuronide, no gene assigned.
- rosuvastatin [cytosol] => rosuvastatin [extracellular space]. beta-glucuronidase reaction product export rosuvastatin, no gene assigned.
- R-6-Hydroxywarfarin Glucuronate [extracellular space] + H+ [extracellular space] => R-6-Hydroxywarfarin Glucuronate [cytosol] + H+ [cytosol]. Glucuronate transport in via proton symport R-6-Hydroxywarfarin Glucuronate, no gene assigned.
- R-6-Hydroxywarfarin [cytosol] => R-6-Hydroxywarfarin [extracellular space]. beta-glucuronidase reaction product export R-6-Hydroxywarfarin, no gene assigned.
- R-7-Hydroxy Warfarin Glucuronate [extracellular space] + H+ [extracellular space] => R-7-Hydroxy Warfarin Glucuronate [cytosol] + H+ [cytosol]. Glucuronate transport in via proton symport R-7-Hydroxy Warfarin Glucuronate, no gene assigned.
- R-7-Hydroxywarfarin [cytosol] => R-7-Hydroxywarfarin [extracellular space]. beta-glucuronidase reaction product export R-7-Hydroxywarfarin, no gene assigned.
- R-8-Hydroxywarfarin Glucuronate [extracellular space] + H+ [extracellular space] => R-8-Hydroxywarfarin Glucuronate [cytosol] + H+ [cytosol]. Glucuronate transport in via proton symport R-8-Hydroxywarfarin Glucuronate, no gene assigned.
- R-8-Hydroxywarfarin [cytosol] => R-8-Hydroxywarfarin [extracellular space]. beta-glucuronidase reaction product export R-8-Hydroxywarfarin, no gene assigned.
- Phosphoenolpyruvate [cytosol] + Salicin [extracellular space] => Pyruvate [cytosol] + Salicin 6-phosphate [cytosol]. salicin transport via PEP:Pyr PTS, encoded by (SAG0357_RS113795 or SAG0357_RS116495) and (SAG0357_RS116495 or SAG0357_RS113795) and SAG0357_RS116345 and (SAG0357_RS116495 or SAG0357_RS113795) and unknown gene. MetaNetX MNXR55898.
- Phosphoenolpyruvate [cytosol] + D-glucitol [extracellular space] => Pyruvate [cytosol] + D-Sorbitol 6-phosphate [cytosol]. D sorbitol transport via PEPPyr PTS, encoded by unknown genes and SAG0357_RS116345. MetaNetX MNXR4785.
- Sb-611855 (Intermediate Of M3) [cytosol] => Sb-611855 (Intermediate Of M3) [extracellular space]. beta-glucuronidase reaction product export Sb-611855 (Intermediate Of M3), no gene assigned.
- Sb_Y (Intermediate Of M4) [cytosol] => Sb_Y (Intermediate Of M4) [extracellular space]. beta-glucuronidase reaction product export Sb_Y (Intermediate Of M4), no gene assigned.
- H+ [extracellular space] + SCH 488128 [extracellular space] => H+ [cytosol] + SCH 488128 [cytosol]. Glucuronate transport in via proton symport SCH 488128, no gene assigned.
- H+ [extracellular space] + SCH 57871 Glucuronide [extracellular space] => H+ [cytosol] + SCH 57871 Glucuronide [cytosol]. Glucuronate transport in via proton symport SCH 57871 Glucuronide, no gene assigned.
- SCH 57871 [cytosol] => SCH 57871 [extracellular space]. beta-glucuronidase reaction product export SCH 57871, no gene assigned.
- H+ [extracellular space] + L-serine [extracellular space] <=> H+ [cytosol] + L-serine [cytosol]. L-serine reversible transport via proton symport, no gene assigned. MetaNetX MNXR104352.
- H+ [extracellular space] + Nw 1689 Acyl Glucuronide [extracellular space] => H+ [cytosol] + Nw 1689 Acyl Glucuronide [cytosol]. Glucuronate transport in via proton symport Nw 1689 Acyl Glucuronide, no gene assigned.
- Nw 1689 (N-Dealkylated Safinamide) [cytosol] => Nw 1689 (N-Dealkylated Safinamide) [extracellular space]. beta-glucuronidase reaction product export Nw 1689 (N-Dealkylated Safinamide), no gene assigned.
- H+ [extracellular space] + Sulfathiazole Glucuronide [extracellular space] => H+ [cytosol] + Sulfathiazole Glucuronide [cytosol]. Glucuronate transport in via proton symport Sulfathiazole Glucuronide, no gene assigned.
- Sulfathiazole [cytosol] => Sulfathiazole [extracellular space]. beta-glucuronidase reaction product export Sulfathiazole, no gene assigned.
- H+ [extracellular space] + simvastatin-acyl-glucuronide [extracellular space] => H+ [cytosol] + simvastatin-acyl-glucuronide [cytosol]. Glucuronate transport in via proton symport simvastatin-acyl-glucuronide, no gene assigned.
- H+ [extracellular space] + 2-Sulfamoylacetylphenol Glucuronide [extracellular space] => H+ [cytosol] + 2-Sulfamoylacetylphenol Glucuronide [cytosol]. Glucuronate transport in via proton symport 2-Sulfamoylacetylphenol Glucuronide, no gene assigned.
- 2-Sulfamoylacetylphenol [cytosol] => 2-Sulfamoylacetylphenol [extracellular space]. beta-glucuronidase reaction product export 2-Sulfamoylacetylphenol, no gene assigned.
- simvastatin dihydroxy acid form [cytosol] => simvastatin dihydroxy acid form [extracellular space]. beta-glucuronidase reaction product export simvastatin dihydroxy acid form, no gene assigned.
- H+ [extracellular space] + SN38 glucuronide [extracellular space] => H+ [cytosol] + SN38 glucuronide [cytosol]. Glucuronate transport in via proton symport SN38 glucuronide, no gene assigned.
- SN-38 [cytosol] => SN-38 [extracellular space]. beta-glucuronidase reaction product export SN-38 (active metabolite of irinotecan), no gene assigned.
- H+ [extracellular space] + sulfate [extracellular space] <=> H+ [cytosol] + sulfate [cytosol]. sulfate transport in via proton symport, no gene assigned. MetaNetX MNXR4870.
- ATP [cytosol] + H2O [cytosol] + Spermidine [extracellular space] => ADP [cytosol] + H+ [cytosol] + phosphate [cytosol] + Spermidine [cytosol]. spermidine transport via ABC system (EC 3.6.3.31), encoded by unknown gene and SAG0357_RS118385 and SAG0357_RS118375 and unknown genes and SAG0357_RS118370 and SAG0357_RS118380. MetaNetX MNXR29075.
- H+ [extracellular space] + Sulfinpyrazone Glucuronide [extracellular space] => H+ [cytosol] + Sulfinpyrazone Glucuronide [cytosol]. Glucuronate transport in via proton symport Sulfinpyrazone Glucuronide, no gene assigned.
- H+ [extracellular space] + Sulfinpyrazone Sulfone Glucuronide [extracellular space] => H+ [cytosol] + Sulfinpyrazone Sulfone Glucuronide [cytosol]. Glucuronate transport in via proton symport Sulfinpyrazone Sulfone Glucuronide, no gene assigned.
- Sulfinpyrazone Sulfone [cytosol] => Sulfinpyrazone Sulfone [extracellular space]. beta-glucuronidase reaction product export Sulfinpyrazone Sulfone, no gene assigned.
- Sulfinpyrazone [cytosol] => Sulfinpyrazone [extracellular space]. beta-glucuronidase reaction product export Sulfinpyrazone, no gene assigned.
- H+ [extracellular space] + Sitagliptin M3 (Ether Glucuronide Conjugate Of A Hydroxylated Derivative) [extracellular space] => H+ [cytosol] + Sitagliptin M3 (Ether Glucuronide Conjugate Of A Hydroxylated Derivative) [cytosol]. Glucuronate transport in via proton symport Sitagliptin M3 (Ether Glucuronide Conjugate Of A Hydroxylated Derivative), no gene assigned.
- H+ [extracellular space] + Sitagliptin M4 (N-Carbomyl Glucuronide Conjugate) [extracellular space] => H+ [cytosol] + Sitagliptin M4 (N-Carbomyl Glucuronide Conjugate) [cytosol]. Glucuronate transport in via proton symport Sitagliptin M4 (N-Carbomyl Glucuronide Conjugate), no gene assigned.
- Sitagliptin [cytosol] => Sitagliptin [extracellular space]. beta-glucuronidase reaction product export Sitagliptin, no gene assigned.
- Succinate [cytosol] <=> Succinate [extracellular space]. Succinate transport via diffusion, no gene assigned.
- Phosphoenolpyruvate [cytosol] + Sucrose [extracellular space] => Pyruvate [cytosol] + Sucrose 6-phosphate [cytosol]. sucrose transport via PEP:Pyr PTS (EC 2.7.1.69), encoded by SAG0357_RS119295 and SAG0357_RS116345 and SAG0357_RS119295 and unknown gene. MetaNetX MNXR4963.
- S-4-Hydroxywarfarin Glucuronate [extracellular space] + H+ [extracellular space] => S-4-Hydroxywarfarin Glucuronate [cytosol] + H+ [cytosol]. Glucuronate transport in via proton symport S-4-Hydroxywarfarin Glucuronate, no gene assigned.
- S-4-Hydroxywarfarin [cytosol] => S-4-Hydroxywarfarin [extracellular space]. beta-glucuronidase reaction product export S-4-Hydroxywarfarin, no gene assigned.
- S-6-Hydroxywarfarin Glucuronate [extracellular space] + H+ [extracellular space] => S-6-Hydroxywarfarin Glucuronate [cytosol] + H+ [cytosol]. Glucuronate transport in via proton symport S-6-Hydroxywarfarin Glucuronate, no gene assigned.
- S-6-Hydroxywarfarin [cytosol] => S-6-Hydroxywarfarin [extracellular space]. beta-glucuronidase reaction product export S-6-Hydroxywarfarin, no gene assigned.
- H+ [extracellular space] + N-(2-Methyl-3-Chlorophenyl)-Anthranilic Acid [extracellular space] => H+ [cytosol] + N-(2-Methyl-3-Chlorophenyl)-Anthranilic Acid [cytosol]. Glucuronate transport in via proton symport N-(2-Methyl-3-Chlorophenyl)-Anthranilic Acid, no gene assigned.
- H+ [extracellular space] + Troglitazone Glucuronide [extracellular space] => H+ [cytosol] + Troglitazone Glucuronide [cytosol]. Glucuronate transport in via proton symport Troglitazone Glucuronide, no gene assigned.
- Troglitazone [cytosol] => Troglitazone [extracellular space]. beta-glucuronidase reaction product export Troglitazone, no gene assigned.
- ATP [cytosol] + H2O [cytosol] + Thiamin [extracellular space] => ADP [cytosol] + H+ [cytosol] + phosphate [cytosol] + Thiamin [cytosol]. thiamine transport via ABC system, encoded by 1154948.3.850.peg. MetaNetX MNXR5051.
- H+ [extracellular space] + L-threonine [extracellular space] <=> H+ [cytosol] + L-threonine [cytosol]. L-threonine reversible transport via proton symport, no gene assigned. MetaNetX MNXR5067.
- thiomethyl-sulphoxide-conjugate-acetaminophen [cytosol] => thiomethyl-sulphoxide-conjugate-acetaminophen [extracellular space]. beta-glucuronidase reaction product export thiomethyl-sulphoxide-conjugate-acetaminophen, no gene assigned.
- Tolfenamic Acid 1A [cytosol] => Tolfenamic Acid 1A [extracellular space]. beta-glucuronidase reaction product export Tolfenamic Acid 1A, no gene assigned.
- Tolfenamic Acid 1B [cytosol] => Tolfenamic Acid 1B [extracellular space]. beta-glucuronidase reaction product export Tolfenamic Acid 1B, no gene assigned.
- Tolfenamic Acid 1X [cytosol] => Tolfenamic Acid 1X [extracellular space]. beta-glucuronidase reaction product export Tolfenamic Acid 1X, no gene assigned.
- Tolfenamic Acid 2A [cytosol] => Tolfenamic Acid 2A [extracellular space]. beta-glucuronidase reaction product export Tolfenamic Acid 2A, no gene assigned.
- Tolfenamic Acid 2 [cytosol] => Tolfenamic Acid 2 [extracellular space]. beta-glucuronidase reaction product export Tolfenamic Acid 2, no gene assigned.
- Tolfenamic Acid 3 [cytosol] => Tolfenamic Acid 3 [extracellular space]. beta-glucuronidase reaction product export Tolfenamic Acid 3, no gene assigned.
- Tolfenamic Acid 4 [cytosol] => Tolfenamic Acid 4 [extracellular space]. beta-glucuronidase reaction product export Tolfenamic Acid 4, no gene assigned.
- H+ [extracellular space] + N-(2-Hydroxymethyl-3-Chlorophenyl)-Anthranilic Acid [extracellular space] => H+ [cytosol] + N-(2-Hydroxymethyl-3-Chlorophenyl)-Anthranilic Acid [cytosol]. Glucuronate transport in via proton symport N-(2-Hydroxymethyl-3-Chlorophenyl)-Anthranilic Acid, no gene assigned.
- H+ [extracellular space] + N-(2-Hydroxymethyl-3-Chloro-4-Hydroxyphenyl)-Anthranilic Acid [extracellular space] => H+ [cytosol] + N-(2-Hydroxymethyl-3-Chloro-4-Hydroxyphenyl)-Anthranilic Acid [cytosol]. Glucuronate transport in via proton symport N-(2-Hydroxymethyl-3-Chloro-4-Hydroxyphenyl)-Anthranilic Acid, no gene assigned.
- H+ [extracellular space] + N-(2-Formyl-3-Chlorophenyl) Anthranilic Acid [extracellular space] => H+ [cytosol] + N-(2-Formyl-3-Chlorophenyl) Anthranilic Acid [cytosol]. Glucuronate transport in via proton symport N-(2-Formyl-3-Chlorophenyl) Anthranilic Acid, no gene assigned.
- H+ [extracellular space] + Tolfenamic Acid M4A [extracellular space] => H+ [cytosol] + Tolfenamic Acid M4A [cytosol]. Glucuronate transport in via proton symport Tolfenamic Acid M4A, no gene assigned.
- H+ [extracellular space] + N-(2-Methyl-3- Chloro-4-Hydroxyphenyl)-Anthranilic Acid [extracellular space] => H+ [cytosol] + N-(2-Methyl-3- Chloro-4-Hydroxyphenyl)-Anthranilic Acid [cytosol]. Glucuronate transport in via proton symport N-(2-Methyl-3- Chloro-4-Hydroxyphenyl)-Anthranilic Acid, no gene assigned.
- H+ [extracellular space] + Tolfenamic Acid M5A [extracellular space] => H+ [cytosol] + Tolfenamic Acid M5A [cytosol]. Glucuronate transport in via proton symport Tolfenamic Acid M5A, no gene assigned.
- H+ [extracellular space] + Tolfenamic Acid M5B [extracellular space] => H+ [cytosol] + Tolfenamic Acid M5B [cytosol]. Glucuronate transport in via proton symport Tolfenamic Acid M5B, no gene assigned.
- H+ [extracellular space] + N-(2-Carboxy-3-Chlorophenyl)-Anthranilic Acid [extracellular space] => H+ [cytosol] + N-(2-Carboxy-3-Chlorophenyl)-Anthranilic Acid [cytosol]. Glucuronate transport in via proton symport N-(2-Carboxy-3-Chlorophenyl)-Anthranilic Acid, no gene assigned.
- H+ [extracellular space] + N-(2-Methyl-3-Chloro-4-Metoxyphenyl)-Anthranilic Acid [extracellular space] => H+ [cytosol] + N-(2-Methyl-3-Chloro-4-Metoxyphenyl)-Anthranilic Acid [cytosol]. Glucuronate transport in via proton symport N-(2-Methyl-3-Chloro-4-Metoxyphenyl)-Anthranilic Acid, no gene assigned.
- Tolfenamic Acid [cytosol] => Tolfenamic Acid [extracellular space]. beta-glucuronidase reaction product export Tolfenamic Acid, no gene assigned.
- H+ [extracellular space] + Telmisartan Glucuronide [extracellular space] => H+ [cytosol] + Telmisartan Glucuronide [cytosol]. Glucuronate transport in via proton symport Telmisartan Glucuronide, no gene assigned.
- Telmisartan [cytosol] => Telmisartan [extracellular space]. beta-glucuronidase reaction product export Telmisartan, no gene assigned.
- thiomethyl-conjugate-acetaminophen [cytosol] => thiomethyl-conjugate-acetaminophen [extracellular space]. beta-glucuronidase reaction product export thiomethyl-conjugate-acetaminophen, no gene assigned.
- H+ [extracellular space] + Tolcapone N-Acetyl Amino Glucuronide [extracellular space] => H+ [cytosol] + Tolcapone N-Acetyl Amino Glucuronide [cytosol]. Glucuronate transport in via proton symport Tolcapone N-Acetyl Amino Glucuronide, no gene assigned.
- Tolcapone N-Acetyl Amino Metabolite [cytosol] => Tolcapone N-Acetyl Amino Metabolite [extracellular space]. beta-glucuronidase reaction product export Tolcapone N-Acetyl Amino Metabolite, no gene assigned.
- H+ [extracellular space] + Tolcapone Amine Glucuronide [extracellular space] => H+ [cytosol] + Tolcapone Amine Glucuronide [cytosol]. Glucuronate transport in via proton symport Tolcapone Amine Glucuronide, no gene assigned.
- Tolcapone Amine Derivative [cytosol] => Tolcapone Amine Derivative [extracellular space]. beta-glucuronidase reaction product export Tolcapone Amine Derivative, no gene assigned.
- H+ [extracellular space] + Tolcapone 3-Beta-D-Glucuronide [extracellular space] => H+ [cytosol] + Tolcapone 3-Beta-D-Glucuronide [cytosol]. Glucuronate transport in via proton symport Tolcapone 3-Beta-D-Glucuronide, no gene assigned.
- Tolcapone [cytosol] => Tolcapone [extracellular space]. beta-glucuronidase reaction product export Tolcapone?è, no gene assigned.
- Tempol Hydroxylamine [cytosol] => Tempol Hydroxylamine [extracellular space]. beta-glucuronidase reaction product export Tempol Hydroxylamine, no gene assigned.
- H+ [extracellular space] + Tempol 1-O-Glucuronide And 4-O-Glucoside [extracellular space] => H+ [cytosol] + Tempol 1-O-Glucuronide And 4-O-Glucoside [cytosol]. Glucuronate transport in via proton symport Tempol 1-O-Glucuronide And 4-O-Glucoside, no gene assigned.
- H+ [extracellular space] + Tempol 4-O-Glucuronide [extracellular space] => H+ [cytosol] + Tempol 4-O-Glucuronide [cytosol]. Glucuronate transport in via proton symport Tempol 4-O-Glucuronide, no gene assigned.
- Tempol 4-O-Glucoside [cytosol] => Tempol 4-O-Glucoside [extracellular space]. beta-glucuronidase reaction product export Tempol 4-O-Glucoside, no gene assigned.
- Phosphoenolpyruvate [cytosol] + Trehalose [extracellular space] => Pyruvate [cytosol] + alpha,alpha-Trehalose 6-phosphate [cytosol]. trehalose transport via PEP:Pyr PTS (EC 2.7.1.69), encoded by SAG0357_RS115095 and SAG0357_RS116345 and unknown gene and SAG0357_RS115095. MetaNetX MNXR5126.
- H+ [extracellular space] + L-tryptophan [extracellular space] <=> H+ [cytosol] + L-tryptophan [cytosol]. L-tryptophan reversible transport via proton symport, no gene assigned. MetaNetX MNXR5145.
- H+ [extracellular space] + thiomethyl-sulphoxide-acetaminophen-glucuronide [extracellular space] => H+ [cytosol] + thiomethyl-sulphoxide-acetaminophen-glucuronide [cytosol]. Glucuronate transport in via proton symport thiomethyl-sulphoxide-acetaminophen-glucuronide, no gene assigned.
- H+ [extracellular space] + L-tyrosine [extracellular space] <=> H+ [cytosol] + L-tyrosine [cytosol]. L-tyrosine reversible transport via proton symport, no gene assigned. MetaNetX MNXR5180.
- H+ [extracellular space] + uracil [extracellular space] => H+ [cytosol] + uracil [cytosol]. uracil transport in via proton symport, encoded by SAG0357_RS118535 or WP_000174081.1.
- ATP [cytosol] + H2O [cytosol] + L-valine [extracellular space] => ADP [cytosol] + H+ [cytosol] + phosphate [cytosol] + L-valine [cytosol]. L-valine transport via ABC system, encoded by 1154948.3.360_22.peg or 1154948.3.361_23.peg or 1154948.3.362_26.peg or 1154948.3.363_25.peg or 1154948.3.364_24.peg. MetaNetX MNXR5322.
- L-valine [extracellular space] <=> L-valine [cytosol]. L-Valine Transport via Diffusion (Extracellular to Cytosol), encoded by 1154948.3.716_29.peg. MetaNetX MNXR105190.
- H+ [extracellular space] + L-valine [extracellular space] => H+ [cytosol] + L-valine [cytosol]. L valine transport in via proton symport, encoded by SAG0357_RS120265 or SAG0357_RS119040.
- Sodium [extracellular space] + L-valine [extracellular space] => Sodium [cytosol] + L-valine [cytosol]. L-Valine Transport in via Sodium Symport, encoded by 1154948.3.309_27.peg. MetaNetX MNXR105189.
- H+ [extracellular space] + Xanthine [extracellular space] => H+ [cytosol] + Xanthine [cytosol]. xanthine transport in via proton symport, encoded by 1154948.3.464.peg.
- Chloride [extracellular space] <=> Chloride [cytosol]. Major Facilitator(MFS) TCDB:2.A.1.14.6, encoded by SAG0357_RS117185 or SAG0357_RS118740. MetaNetX MNXR1218.
- 7-Aminoclonazepam [extracellular space] <=> 7-Aminoclonazepam [cytosol]. 7-Aminoclonazepam transport, reversible, hypothetical reaction, no gene assigned.
- 7-Amino Nitrozepam [extracellular space] <=> 7-Amino Nitrozepam [cytosol]. 7-Amino Nitrozepam transport, reversible, hypothetical reaction, no gene assigned.
- Clonazepam [extracellular space] <=> Clonazepam [cytosol]. Clonazepam transport, reversible, hypothetical reaction, no gene assigned.
- 1,4-Dihydroxy-2-naphthoate [extracellular space] <=> 1,4-Dihydroxy-2-naphthoate [cytosol]. Transport of 1,4-Dihydroxy-2-naphthoate, hypothetical reaction, no gene assigned.
- Nitrosochloramphenicol [extracellular space] <=> Nitrosochloramphenicol [cytosol]. Nitrosochloramphenicol transport, reversible, hypothetical reaction, no gene assigned.
- Nitrazepam, Benzalin, Neozepam [extracellular space] <=> Nitrazepam, Benzalin, Neozepam [cytosol]. Nitrazepam transport, reversible, hypothetical reaction, no gene assigned.
- Cadmium [cytosol] + H+ [extracellular space] + potassium [extracellular space] <=> Cadmium [extracellular space] + H+ [cytosol] + potassium [cytosol]. cadmium transport out via antiport, reversible, encoded by SAG0357_RS120460. MetaNetX MNXR79902.
- potassium [extracellular space] <=> potassium [cytosol]. potassium transport via uniport reversible (facilitated diffusion), no gene assigned. MetaNetX MNXR3189.
- H+ [extracellular space] + potassium [cytosol] => H+ [cytosol] + potassium [extracellular space]. potassium proton antiporter irreversible, encoded by (SAG0357_RS119010 or SAG0357_RS118825) or (SAG0357_RS118820 or SAG0357_RS119015).
- H+ [extracellular space] + potassium [extracellular space] + Zinc [cytosol] <=> H+ [cytosol] + potassium [cytosol] + Zinc [extracellular space]. Zinc transport out via antiport, encoded by SAG0357_RS120460. MetaNetX MNXR27629.
- ATP [cytosol] + H2O [cytosol] + Zinc [extracellular space] => ADP [cytosol] + H+ [cytosol] + phosphate [cytosol] + Zinc [cytosol]. zinc transport via ABC system (EC 3.6.3.5), encoded by unknown gene and SAG0357_RS114925 and SAG0357_RS114920. MetaNetX MNXR5385.
- Chloramphenicol [cytosol] => Chloramphenicol [extracellular space]. beta-glucuronidase reaction product export Chloramphenicol, no gene assigned.
- Chloramphenicol [extracellular space] <=> Chloramphenicol [cytosol]. Chloramphenicol transport, reversible, hypothetical reaction, no gene assigned.
- ATP [cytosol] + Cu2+ [extracellular space] + H2O [cytosol] => ADP [cytosol] + Cu2+ [cytosol] + H+ [cytosol] + phosphate [cytosol]. Copper transport via ABC system (EC 3.6.3.4), encoded by SAG0357_RS112425. MetaNetX MNXR19990.
- ATP [cytosol] + Cu2+ [cytosol] + H2O [cytosol] => ADP [cytosol] + Cu2+ [extracellular space] + H+ [cytosol] + phosphate [cytosol]. Copper export via ATPase (EC 3.6.3, 3.6.3.4), encoded by SAG0357_RS112425. MetaNetX MNXR19990.
- H+ [extracellular space] + Hesperetin 3-O-Glucuronide (Aglycone Of Hesperidin) [extracellular space] => H+ [cytosol] + Hesperetin 3-O-Glucuronide (Aglycone Of Hesperidin) [cytosol]. Glucuronate transport in via proton symport Hesperetin 3-O-Glucuronide (Aglycone Of Hesperidin), no gene assigned.
- Hesperetin 3-O-Glucuronide (Aglycone Of Hesperidin) [cytosol] => Hesperetin 3-O-Glucuronide (Aglycone Of Hesperidin) [extracellular space]. beta-glucuronidase reaction product export Hesperetin 3-O-Glucuronide (Aglycone Of Hesperidin), no gene assigned.
- H+ [extracellular space] + Hesperetin 7-O-Glucuronide (Aglycone Of Hesperidin) [extracellular space] => H+ [cytosol] + Hesperetin 7-O-Glucuronide (Aglycone Of Hesperidin) [cytosol]. Glucuronate transport in via proton symport Hesperetin 7-O-Glucuronide (Aglycone Of Hesperidin), no gene assigned.
- Hesperetin 7-O-Glucuronide (Aglycone Of Hesperidin) [cytosol] => Hesperetin 7-O-Glucuronide (Aglycone Of Hesperidin) [extracellular space]. beta-glucuronidase reaction product export Hesperetin 7-O-Glucuronide (Aglycone Of Hesperidin), no gene assigned.
- ATP [cytosol] + H2O [cytosol] + magnesium [extracellular space] => ADP [cytosol] + H+ [cytosol] + magnesium [cytosol] + phosphate [cytosol]. magnesium transport via ABC system (EC 3.6.3.2), no gene assigned. MetaNetX MNXR3513.
- magnesium [cytosol] <=> magnesium [extracellular space]. magnesium transport in/out via permease (no H+), encoded by (WP_000812121.1 or QOR44_RS04195) or (SAG0357_RS119365 or SAG0357_RS117625 or SAG0357_RS116005). MetaNetX MNXR3516.
- ATP [cytosol] + H2O [cytosol] + D-ribose [cytosol] => ADP [cytosol] + H+ [cytosol] + phosphate [cytosol] + D-ribose [extracellular space]. D-ribose transport out via ABC system, encoded by SAG0357_RS112655 and SAG0357_RS112665 and SAG0357_RS112660 and SAG0357_RS112670. MetaNetX MNXR69860.
- ATP [cytosol] + H2O [cytosol] + D-ribose [extracellular space] => ADP [cytosol] + H+ [cytosol] + phosphate [cytosol] + D-ribose [cytosol]. D-ribose transport via ABC system (EC 3.6.3.17), encoded by SAG0357_RS112665 and SAG0357_RS112670 and SAG0357_RS112660 and SAG0357_RS112655. MetaNetX MNXR69860.
- H+ [extracellular space] + N-(2-Methyl-3-Chloro-5-Hydroxyphenyl)-Anthranilic Acid [extracellular space] => H+ [cytosol] + N-(2-Methyl-3-Chloro-5-Hydroxyphenyl)-Anthranilic Acid [cytosol]. Glucuronate transport in via proton symport N-(2-Methyl-3-Chloro-5-Hydroxyphenyl)-Anthranilic Acid, no gene assigned.
- N-(2-Methyl-3-Chloro-5-Hydroxyphenyl)-Anthranilic Acid [cytosol] => N-(2-Methyl-3-Chloro-5-Hydroxyphenyl)-Anthranilic Acid [extracellular space]. beta-glucuronidase reaction product export N-(2-Methyl-3-Chloro-5-Hydroxyphenyl)-Anthranilic Acid, no gene assigned.

Subsystem: Transport, extracellular